lane821s003036_shovill (franciscozorrilla/soil_auxo): Lysine metabolism
Organism: an organism or community that the file does not name
4 reactions and 3 genes.
The model file names no subsystems; reactions are grouped by the subsystem or pathway that their identifiers have in BiGG, VMH, KEGG or MetaCyc, so a group may be only a fragment of its pathway.

- 5-Aminopentanoate + 2-Oxoglutarate <=> L-Glutamate + 5-Oxopentanoate in the cytosol. 5-aminopentanoate:2-oxoglutarate aminotransferase (EC 2.6.1.48), no gene assigned.
- H2O + NAD+ + 5-Oxopentanoate <=> Glutarate + 2 H+ + NADH in the cytosol. Glutarate-semialdehyde:NAD+ oxidoreductase (EC 1.2.1.20), encoded by contig00001_433 or contig00004_182.
- ATP + CoA + Glutarate => ADP + Glutaryl-CoA mitochondria + Phosphate in the cytosol. Glutaryl-CoA synthetase (EC 6.2.1.6), no gene assigned.
- FAD + Glutaryl-CoA mitochondria + H+ => Crotonoyl-CoA + CO2 + FADH2 in the cytosol. Glutaryl-CoA dehydrogenase (citosol) (EC 1.3.8.6, 1.3.99.7), encoded by contig00002_517.

Genes: contig00002_517, contig00001_433, contig00004_182